glycogen degradation II in an organism or community that the file does not name
Subsystem of PJ (cumbof/muODE), a genome-scale metabolic model of an organism or community that the file does not name. It holds 57 reactions and 4 genes.

- ATP + D-Fructose => H+ + ADP + D-fructose-6-phosphate in the cytosol. ATP:D-fructose 6-phosphotransferase (EC 2.7.1.1, 2.7.1.2), encoded by CP102285_1_3831. KEGG R00760; MetaNetX MNXR106668.
- D-Fructose + ITP => H+ + IDP + D-fructose-6-phosphate in the cytosol. ITP:D-fructose 6-phosphotransferase (EC 2.7.1.1, 2.7.1.2), encoded by CP102285_1_3831. KEGG R00876; MetaNetX MNXR106729.
- Ribose 1-phosphate <=> ribose-5-phosphate in the cytosol. D-Ribose 1,5-phosphomutase (EC 5.4.2.2), encoded by CP102285_1_363. MetaNetX MNXR106810.
- D-Fructose + dATP => H+ + D-fructose-6-phosphate + dADP in the cytosol. dATP:D-fructose 6-phosphotransferase (EC 2.7.1.1, 2.7.1.2), encoded by CP102285_1_3831. KEGG R01140; MetaNetX MNXR106836.
- ATP + D-Mannose => H+ + ADP + D-mannose-6-phosphate in the cytosol. ATP:D-mannose 6-phosphotransferase (EC 2.7.1.1, 2.7.1.2), encoded by CP102285_1_3831. KEGG R01326; MetaNetX MNXR95795.
- ITP + D-Mannose => H+ + IDP + D-mannose-6-phosphate in the cytosol. ITP:D-mannose 6-phosphotransferase (EC 2.7.1.1, 2.7.1.2), encoded by CP102285_1_3831. KEGG R01327; MetaNetX MNXR105328.
- dATP + D-Mannose => H+ + dADP + D-mannose-6-phosphate in the cytosol. dATP:D-mannose 6-phosphotransferase (EC 2.7.1.1, 2.7.1.2), encoded by CP102285_1_3831. KEGG R01330; MetaNetX MNXR105329.
- beta-D-Glucose + ATP => H+ + ADP + beta-D-Glucose 6-phosphate in the cytosol. ATP:beta-D-glucose 6-phosphotransferase (EC 2.7.1.1, 2.7.1.2), encoded by CP102285_1_3831. KEGG R01600; MetaNetX MNXR107081.
- Glucose-1-phosphate <=> beta-D-Glucose 6-phosphate in the cytosol. alpha-D-glucose 1,6-phosphomutase (EC 5.4.2.2), encoded by CP102285_1_363.
- ATP + GLUM => H+ + ADP + D-Glucosamine phosphate in the cytosol. ATP:D-glucosamine 6-phosphotransferase (EC 2.7.1.1, 2.7.1.2), encoded by CP102285_1_3831. KEGG R01961; MetaNetX MNXR100613.
- ITP + GLUM => H+ + IDP + D-Glucosamine phosphate in the cytosol. ITP:D-glucosamine 6-phosphotransferase (EC 2.7.1.1, 2.7.1.2), encoded by CP102285_1_3831. KEGG R01964; MetaNetX MNXR105330.
- dATP + GLUM => H+ + D-Glucosamine phosphate + dADP in the cytosol. dATP:D-glucosamine 6-phosphotransferase (EC 2.7.1.1, 2.7.1.2), encoded by CP102285_1_3831. KEGG R01965; MetaNetX MNXR105331.
- ATP + D-Hexose => ADP + D-Hexose 6-phosphate in the cytosol. ATP:D-hexose 6-phosphotransferase (EC 2.7.1.1, 2.7.1.2), encoded by CP102285_1_3831. KEGG R02848; MetaNetX MNXR107773.
- ITP + D-Hexose => IDP + D-Hexose 6-phosphate in the cytosol. ITP:D-hexose 6-phosphotransferase (EC 2.7.1.1, 2.7.1.2), encoded by CP102285_1_3831. KEGG R02849; MetaNetX MNXR107774.
- dATP + D-Hexose => dADP + D-Hexose 6-phosphate in the cytosol. dATP:D-hexose 6-phosphotransferase (EC 2.7.1.1, 2.7.1.2), encoded by CP102285_1_3831. KEGG R02850; MetaNetX MNXR107775.
- ATP + Sorbitol => H+ + ADP + Sorbitol 6-phosphate in the cytosol. ATP:D-hexose 6-phosphotransferase (EC 2.7.1.1, 2.7.1.2), encoded by CP102285_1_3831. KEGG R02865; MetaNetX MNXR107786.
- ITP + Sorbitol => H+ + IDP + Sorbitol 6-phosphate in the cytosol. ITP:D-hexose 6-phosphotransferase (EC 2.7.1.1, 2.7.1.2), encoded by CP102285_1_3831. KEGG R02867; MetaNetX MNXR107788.
- dATP + Sorbitol => H+ + dADP + Sorbitol 6-phosphate in the cytosol. dATP:D-hexose 6-phosphotransferase (EC 2.7.1.1, 2.7.1.2), encoded by CP102285_1_3831. KEGG R02868; MetaNetX MNXR107789.
- alpha-D-Hexose 1-phosphate <=> alpha-D-Hexose 6-phosphate in the cytosol. alpha-D-Hexose 1-phosphate 1,6-phosphomutase (EC 5.4.2.2), encoded by CP102285_1_363. KEGG R03319; MetaNetX MNXR108091.
- H2O + Starch => D-Glucose + Amylose in the cytosol. Dextrin 6-alpha-D-glucanohydrolase (EC 3.2.1.33, 2.4.1.25), no gene assigned.
- ATP + D-Glucose => H+ + ADP + D-glucose-6-phosphate in the cytosol. ATP:D-glucose 6-phosphotransferase (EC 2.7.1.1, 2.7.1.2), encoded by CP102285_1_3831. KEGG R00299; MetaNetX MNXR100612.
- Glucose-1-phosphate <=> D-glucose-6-phosphate in the cytosol. alpha-D-Glucose 1-phosphate 1,6-phosphomutase (EC 5.4.2.2), encoded by CP102285_1_363. KEGG R08639; MetaNetX MNXR102548.
- D-Glucose + ITP => H+ + D-glucose-6-phosphate + IDP in the cytosol. ITP:D-glucose 6-phosphotransferase (EC 2.7.1.1, 2.7.1.2), encoded by CP102285_1_3831. KEGG R00725; MetaNetX MNXR105324.
- D-Glucose + dATP => H+ + D-glucose-6-phosphate + dADP in the cytosol. dATP:D-glucose 6-phosphotransferase (EC 2.7.1.1, 2.7.1.2), encoded by CP102285_1_3831. KEGG R01139; MetaNetX MNXR105325.
- Maltose + Amylotriose <=> D-Glucose + Maltotetraose in the cytosol. Amylomaltase (maltotriose) (EC 3.2.1.33, 2.4.1.25), no gene assigned. MetaNetX MNXR95800.
- Maltose + Maltotetraose <=> D-Glucose + Maltopentaose in the cytosol. Amylomaltase (maltotetraose) (EC 3.2.1.33, 2.4.1.25), no gene assigned. MetaNetX MNXR95801.
- Maltose + Maltopentaose <=> D-Glucose + Maltohexaose in the cytosol. Amylomaltase (maltopentaose) (EC 3.2.1.33, 2.4.1.25), no gene assigned. MetaNetX MNXR95802.
- Maltose + Maltohexaose <=> D-Glucose + Maltoheptaose in the cytosol. Amylomaltase (maltohexaose) (EC 3.2.1.33, 2.4.1.25), no gene assigned. MetaNetX MNXR95803.
- Phosphate + Starch => Glucose-1-phosphate + Amylose in the cytosol. 1,4-alpha-D-Glucan:orthophosphate alpha-D-glucosyltransferase (EC 2.4.1.1), encoded by CP102285_1_385.
- Phosphate + branching glycogen <=> Glucose-1-phosphate + glycogen(n-1)branch in the cytosol. glycogen phosphorylase (EC 2.4.1.1), encoded by CP102285_1_385.
- beta-D-Glucose + ITP => H+ + IDP + beta-D-Glucose 6-phosphate in the cytosol. ITP:D-glucose 6-phosphotransferase (EC 2.7.1.1, 2.7.1.2), encoded by CP102285_1_3831.
- ATP + D-Fructose => H+ + ADP + 6-O-phosphonato-beta-D-fructofuranose in the cytosol. ATP:D-fructose 6-phosphotransferase (EC 2.7.1.1, 2.7.1.2), encoded by CP102285_1_3831.
- D-Fructose + ITP => H+ + IDP + 6-O-phosphonato-beta-D-fructofuranose in the cytosol. ITP:D-fructose 6-phosphotransferase (EC 2.7.1.1, 2.7.1.2), encoded by CP102285_1_3831.
- Ribose 1-phosphate <=> alpha-D-Ribose 5-phosphate in the cytosol. D-Ribose 1,5-phosphomutase (EC 5.4.2.2), encoded by CP102285_1_363.
- beta-D-Glucose + dATP => H+ + dADP + beta-D-Glucose 6-phosphate in the cytosol. dATP:D-glucose 6-phosphotransferase (EC 2.7.1.1, 2.7.1.2), encoded by CP102285_1_3831.
- D-Fructose + dATP => H+ + dADP + 6-O-phosphonato-beta-D-fructofuranose in the cytosol. dATP:D-fructose 6-phosphotransferase (EC 2.7.1.1, 2.7.1.2), encoded by CP102285_1_3831.
- ATP + ALPHA-D-MANNOSE => H+ + ADP + D-mannose-6-phosphate in the cytosol. ATP:D-mannose 6-phosphotransferase (EC 2.7.1.1, 2.7.1.2), encoded by CP102285_1_3831.
- ATP + beta-D-Mannose => H+ + ADP + D-mannose-6-phosphate in the cytosol. ATP:D-mannose 6-phosphotransferase (EC 2.7.1.1, 2.7.1.2), encoded by CP102285_1_3831.
- ITP + ALPHA-D-MANNOSE => H+ + IDP + D-mannose-6-phosphate in the cytosol. ITP:D-mannose 6-phosphotransferase (EC 2.7.1.1, 2.7.1.2), encoded by CP102285_1_3831.
- ITP + beta-D-Mannose => H+ + IDP + D-mannose-6-phosphate in the cytosol. ITP:D-mannose 6-phosphotransferase (EC 2.7.1.1, 2.7.1.2), encoded by CP102285_1_3831.
- dATP + ALPHA-D-MANNOSE => H+ + dADP + D-mannose-6-phosphate in the cytosol. dATP:D-mannose 6-phosphotransferase (EC 2.7.1.1, 2.7.1.2), encoded by CP102285_1_3831.
- dATP + beta-D-Mannose => H+ + dADP + D-mannose-6-phosphate in the cytosol. dATP:D-mannose 6-phosphotransferase (EC 2.7.1.1, 2.7.1.2), encoded by CP102285_1_3831.
- ATP + beta-D-Glucosamine => H+ + ADP + D-Glucosamine phosphate in the cytosol. ATP:D-glucosamine 6-phosphotransferase (EC 2.7.1.1, 2.7.1.2), encoded by CP102285_1_3831.
- ITP + beta-D-Glucosamine => H+ + IDP + D-Glucosamine phosphate in the cytosol. ITP:D-glucosamine 6-phosphotransferase (EC 2.7.1.1, 2.7.1.2), encoded by CP102285_1_3831.
- dATP + beta-D-Glucosamine => H+ + D-Glucosamine phosphate + dADP in the cytosol. dATP:D-glucosamine 6-phosphotransferase (EC 2.7.1.1, 2.7.1.2), encoded by CP102285_1_3831.
- ATP + FRUCTOSE => H+ + ADP + 6-O-phosphonato-beta-D-fructofuranose in the cytosol. ATP:D-fructose 6-phosphotransferase (EC 2.7.1.1, 2.7.1.2), encoded by CP102285_1_3831.
- H2O + Dextrin => Amylose + ALPHA-D-GLUCOSE in the cytosol. R06158 (EC 3.2.1.33, 2.4.1.25), no gene assigned.
- ITP + ALPHA-D-GLUCOSE => H+ + IDP + 6-O-phosphonato-alpha-D-glucopyranose in the cytosol. ITP:D-glucose 6-phosphotransferase (EC 2.7.1.1, 2.7.1.2), encoded by CP102285_1_3831.
- dATP + ALPHA-D-GLUCOSE => H+ + dADP + 6-O-phosphonato-alpha-D-glucopyranose in the cytosol. dATP:D-glucose 6-phosphotransferase (EC 2.7.1.1, 2.7.1.2), encoded by CP102285_1_3831.
- ATP + ALPHA-D-GLUCOSE => H+ + ADP + 6-O-phosphonato-alpha-D-glucopyranose in the cytosol. ATP:alpha-D-glucose 6-phosphotransferase (EC 2.7.1.1, 2.7.1.2), encoded by CP102285_1_3831.
- Phosphate + Dextrin => Glucose-1-phosphate + Amylose in the cytosol. R06185 (EC 2.4.1.1), encoded by CP102285_1_385.
- 26 H2O + starch (n=27, 3xalpha1-6, 23xalpha1-4)-e0 => 27 D-Glucose in the extracellular space. gamma-amylase (exo, acting on n=27 starch) (EC 3.2.1.3), encoded by CP102285_1_3841.
- 12 H2O + Maltotridecaose-e0 => 13 D-Glucose in the extracellular space. gamma-amylase (exo, acting on maltotridecaose) (EC 3.2.1.3), encoded by CP102285_1_3841.
- 10 H2O + Maltoundecaose-e0 => 11 D-Glucose in the extracellular space. gamma-amylase (exo, acting on Maltoundecaose) (EC 3.2.1.3), encoded by CP102285_1_3841.
- 7 H2O + Maltooctaose-e0 => 8 D-Glucose in the extracellular space. gamma-amylase (exo, acting on Maltooctaose) (EC 3.2.1.3), encoded by CP102285_1_3841.
- 5 H2O + Maltohexaose-e0 => 6 D-Glucose in the extracellular space. gamma-amylase (exo, acting on Maltohexaose) (EC 3.2.1.3), encoded by CP102285_1_3841.
- 18 H2O + starch (n=19, 3xalpha1-6, 15xalpha1-4)-e0 => 19 D-Glucose in the extracellular space. gamma-amylase (exo, acting on n=19 starch) (EC 3.2.1.3), encoded by CP102285_1_3841.